Lipopolysaccharide Biosynthesis / Recycling in Bacillus timonensis MM10403188
Subsystem of EMBL GEMs Bacillus timonensis MM10403188, a genome-scale metabolic model of Bacillus timonensis MM10403188. It holds 4 reactions.
The model file names no subsystems; reactions are grouped by the subsystem or pathway that their identifiers have in BiGG, VMH, KEGG or MetaCyc, so a group may be only a fragment of its pathway.

reaction | equation | compartment | EC | gene rule | PMID
Galactosyltransferase LPS O antigen biosynthesis | Undecaprenyl phosphate + UDPgalactose => UMP + Undecaprenyl-diphosphate-galactose | cytosol | - | - | -
Rhamnosyl transferase LPS O antigen biosynthesis | DTDP-L-rhamnose + Undecaprenyl-diphosphate-galactose => DTDP + H+ + Undecaprenyl-diphosphate-galactose-rhamnose | cytosol | - | - | -
Mannosyl transferase LPS O antigen biosynthesis | GDP-D-mannose + Undecaprenyl-diphosphate-galactose-rhamnose => GDP + H+ + Undecaprenyl-diphosphate-galactose-rhamnose-mannose | cytosol | - | - | -
Abequosyl transferase LPS O antigen biosynthesis | Undecaprenyl-diphosphate-galactose-rhamnose-mannose + CDP-abequose => CDP + H+ + Undecaprenyl diphosphate galactose-rhamnose-mannose-abequose | cytosol | - | - | -